VYCS01-draft (chinnyy/Gapseq_sponge_MAGs): ubiquinol-10 biosynthesis (prokaryotic)
Organism: an organism or community that the file does not name
6 reactions and 2 genes.

1. rxn03391 (rxn03391_c0), EC 2.1.1.201
   S-Adenosyl-L-methionine + 2-Hexaprenyl-6-methoxy-1,4-benzoquinone -> H+ + S-Adenosyl-homocysteine + 2-Hexaprenyl-3-methyl-6-methoxy-1,4-benzoquinone  (cytosol)
   Genes: contig_1_1296458_1297141

2. S-adenosyl-L-methionine:3-(all-trans-octaprenyl)benzene-1,2-diol 2-O-methyltransferase (rxn03395_c0), EC 2.1.1.222
   S-Adenosyl-L-methionine + 2-Octaprenyl-6-hydroxyphenol <-> H+ + S-Adenosyl-homocysteine + 2-Octaprenyl-6-methoxyphenol  (cytosol)
   Genes: contig_1_624690_625556

3. S-adenosyl-L-methionine:3-polyprenylcatechol 1-O-methyltransferase (rxn14029_c0), EC 2.1.1.222
   S-Adenosyl-L-methionine + 3-Polyprenylcatechol <-> H+ + S-Adenosyl-homocysteine + 2-Polyprenyl-6-methoxyphenol  (cytosol)
   Genes: contig_1_624690_625556

4. rxn03397_c0, EC 2.1.1.201
   S-Adenosyl-L-methionine + 2-Octaprenyl-6-methoxy-1,4-benzoquinone -> H+ + S-Adenosyl-homocysteine + 2-Octaprenyl-3-methyl-6-methoxy-1,4-benzoquinone  (cytosol)
   Genes: contig_1_1296458_1297141

5. 2-Octaprenyl-6-methoxy-benzoquinol methylase (rxn09039_c0), EC 2.1.1.201
   S-Adenosyl-L-methionine + 2-Octaprenyl-6-methoxy-1,4-benzoquinol -> H+ + S-Adenosyl-homocysteine + 2-Octaprenyl3-methyl-6-methoxy- 1,4-benzoquinol  (cytosol)
   Genes: contig_1_1296458_1297141

6. R08774 (rxn15783_c0), EC 2.1.1.201
   S-Adenosyl-L-methionine + 2-Polyprenyl-6-methoxy-1,4-benzoquinone -> H+ + S-Adenosyl-homocysteine + 2-Polyprenyl-3-methyl-6-methoxy-1,4-benzoquinone  (cytosol)
   Genes: contig_1_1296458_1297141